Path2Models BMID000000141451: Pantothenate and CoA biosynthesis
Organism: Bradyrhizobium japonicum USDA 6
20 reactions and 35 genes.
The model assigns no subsystems; reactions are grouped by the KEGG pathway of their KEGG reaction, so a group may be only a fragment of its pathway. Arrows are two-way because the pipeline did not curate directions.

1. 5,6-Dihydrouracil amidohydrolase, EC 3.5.2.2
   H2O + 5,6-dihydrouracil <=> H(+) + N-carbamoyl-beta-alaninate  (intracellular)
   Genes: BJ6T_16800 or BJ6T_64590 or BJ6T_64690

2. pyruvate:pyruvate acetaldehydetransferase (decarboxylating), EC 2.2.1.6, 4.1.3.18
   H(+) + 2 pyruvate <=> CO(2) + 2-acetyllactate  (intracellular)
   Genes: BJ6T_21610 or BJ6T_25960 or BJ6T_29310 or BJ6T_29330 or BJ6T_57960 or BJ6T_66540 or BJ6T_68000

3. 2,3-Dihydroxy-3-methylbutanoate:NADP+ oxidoreductase (isomerizing), EC 1.1.1.86
   H(+) + 2-acetyllactate + NADPH <=> NADP(+) + 2,3-dihydroxy-3-methylbutanoate  (intracellular)
   Genes: BJ6T_29370

4. 2,3-Dihydroxy-3-methylbutanoate hydro-lyase, EC 4.2.1.9
   2,3-dihydroxy-3-methylbutanoate <=> H2O + 3-methyl-2-oxobutanoate  (intracellular)
   Genes: BJ6T_03360 or BJ6T_36170 or BJ6T_49540 or BJ6T_51470 or BJ6T_59210 or BJ6T_69370

5. L-Valine:2-oxoglutarate aminotransferase, EC 2.6.1.42, 2.6.1.6
   3-methyl-2-oxobutanoate + L-glutamate <=> L-valine zwitterion + 2-oxoglutarate  (intracellular)
   Genes: BJ6T_02480 or BJ6T_18310

6. 5,10-Methylenetetrahydrofolate:3-methyl-2-oxobutanoate hydroxymethyltransferase, EC 2.1.2.11
   (6R)-5,10-methylenetetrahydrofolate + H2O + 3-methyl-2-oxobutanoate <=> (6S)-5,6,7,8-tetrahydrofolate + 2-dehydropantoate  (intracellular)
   Genes: BJ6T_55860 or BJ6T_77530

7. (R)-Pantoate:NADP+ 2-oxidoreductase, EC 1.1.1.169
   H(+) + NADPH + 2-dehydropantoate <=> NADP(+) + (R)-pantoate  (intracellular)
   Genes: BJ6T_01300 or BJ6T_01490 or BJ6T_05580 or BJ6T_50860 or BJ6T_66150

8. (R)-Pantoate:beta-alanine ligase (AMP-forming), EC 6.3.2.1
   H(+) + diphosphate(3-) + AMP + (R)-pantothenate <=> beta-alanine zwitterion + ATP + (R)-pantoate  (intracellular)
   Genes: BJ6T_45480 or BJ6T_77520

9. L-aspartate 1-carboxy-lyase (beta-alanine-forming), EC 4.1.1.11, 4.1.1.15
   H(+) + L-aspartate(1-) <=> CO(2) + beta-alanine zwitterion  (intracellular)
   Genes: BJ6T_77590

10. Pantothenate amidohydrolase, EC 3.5.1.22
   H2O + (R)-pantothenate <=> beta-alanine zwitterion + (R)-pantoate  (intracellular)
   Genes: BJ6T_45480 or BJ6T_77520

11. N-[(R)-4'-Phosphopantothenoyl]-L-cysteine carboxy-lyase, EC 4.1.1.36
   H(+) + N-[(R)-4-phosphonatopantothenoyl]-L-cysteinate <=> CO(2) + D-pantetheine 4'-phosphate  (intracellular)
   Genes: BJ6T_07590

12. ATP:pantothenate 4'-phosphotransferase, EC 2.7.1.33, 2.7.1.34
   H(+) + D-pantetheine 4'-phosphate + ADP <=> pantetheine + ATP  (intracellular)
   Genes: BJ6T_06240

13. ATP:pantetheine-4'-phosphate adenylyltransferase, EC 2.7.7.3
   H(+) + ATP + D-pantetheine 4'-phosphate <=> diphosphate(3-) + 3'-dephospho-CoA(2-)  (intracellular)
   Genes: BJ6T_50300

14. ATP:dephospho-CoA 3'-phosphotransferase, EC 2.7.1.24
   H(+) + CoA + ADP <=> ATP + 3'-dephospho-CoA(2-)  (intracellular)
   Genes: BJ6T_06070

15. Dephospho-CoA nucleotidohydrolase, EC 3.6.1.9
   H2O + 3'-dephospho-CoA(2-) <=> 2 H(+) + AMP + D-pantetheine 4'-phosphate  (intracellular)
   Genes: BJ6T_50300

16. (R)-4'-Phosphopantothenate:L-cysteine ligase, EC 6.3.2.5
   H(+) + diphosphate(3-) + AMP + N-[(R)-4-phosphonatopantothenoyl]-L-cysteinate <=> ATP + (R)-4'-phosphopantothenate + L-cysteine zwitterion  (intracellular)
   Genes: BJ6T_07590

17. (R)-4'-Phosphopantothenate:L-cysteine ligase, EC 6.3.2.5
   (R)-4'-phosphopantothenate + L-cysteine zwitterion + CTP(3-) <=> H(+) + diphosphate(3-) + CMP + N-[(R)-4-phosphonatopantothenoyl]-L-cysteinate  (intracellular)
   Genes: BJ6T_07590

18. ATP:pantothenate 4'-phosphotransferase, EC 2.7.1.33
   H(+) + N-[(R)-4-phosphonatopantothenoyl]-L-cysteinate + ADP <=> ATP + N-[(R)-pantothenoyl]-L-cysteinate  (intracellular)
   Genes: BJ6T_06240

19. ATP:pantothenate 4'-phosphotransferase, EC 2.7.1.33
   H(+) + (R)-4'-phosphopantothenate + ADP <=> ATP + (R)-pantothenate  (intracellular)
   Genes: BJ6T_06240

20. CoA:apo-[acyl-carrier-protein] pantetheinephosphotransferase, EC 2.7.8.-, 2.7.8.7
   CoA + apo-[acyl-carrier protein] <=> adenosine 3',5'-bisphosphate + holo-[acyl-carrier protein]  (intracellular)
   Genes: BJ6T_46500 or BJ6T_76070

Genes: BJ6T_16800, BJ6T_64590, BJ6T_64690, BJ6T_02480, BJ6T_18310, BJ6T_03360, BJ6T_36170, BJ6T_49540, BJ6T_51470, BJ6T_59210, BJ6T_69370, BJ6T_21610, BJ6T_25960, BJ6T_29310, BJ6T_29330, BJ6T_57960, BJ6T_66540, BJ6T_68000, BJ6T_45480, BJ6T_77520, BJ6T_77590, BJ6T_06070, BJ6T_46500, BJ6T_76070, BJ6T_06240, BJ6T_07590, BJ6T_01300, BJ6T_01490, BJ6T_05580, BJ6T_50860, BJ6T_66150, BJ6T_55860, BJ6T_77530, BJ6T_29370, BJ6T_50300